Valine, leucine and isoleucine degradation in Methylophaga frappieri
Subsystem of KBase model GCF_000260965.1, a genome-scale metabolic model of Methylophaga frappieri. It holds 5 reactions and 2 genes.
The model file names no subsystems; reactions are grouped by the subsystem or pathway that their identifiers have in BiGG, VMH, KEGG or MetaCyc, so a group may be only a fragment of its pathway.

1. L-Isoleucine:2-oxoglutarate aminotransferase, EC 2.6.1.42
   2-Oxoglutarate + L-Isoleucine ⇌ L-Glutamate + 3MOP  (cytosol)
   Genes: Q7C_RS08365

2. L-Valine:2-oxoglutarate aminotransferase, EC 2.6.1.42, 2.6.1.6
   2-Oxoglutarate + L-Valine ⇌ L-Glutamate + 3-Methyl-2-oxobutanoate  (cytosol)
   Genes: Q7C_RS08365

3. L-Leucine:2-oxoglutarate aminotransferase, EC 2.6.1.42, 2.6.1.6, 2.6.1.67
   2-Oxoglutarate + L-Leucine ⇌ L-Glutamate + 4MOP  (cytosol)
   Genes: Q7C_RS08365

4. (S)-3-Hydroxyisobutyryl-CoA hydro-lyase, EC 4.2.1.17
   H2O + Methacrylyl-CoA ⇌ (S)-3-Hydroxyisobutyryl-CoA  (cytosol)
   Genes: Q7C_RS06935

5. (2S,3S)-3-Hydroxy-2-methylbutanoyl-CoA hydro-liase, EC 4.2.1.17
   2-methyl-3-hydroxy-butyryl-CoA ⇌ H2O + Tiglyl-CoA  (cytosol)
   Genes: Q7C_RS06935